Cholesterol metabolism in Staphylococcus aureus M1244
Subsystem of AGORA2 Staphylococcus aureus M1244, a genome-scale metabolic model of Staphylococcus aureus M1244, version 2.01. It holds 6 reactions and 5 genes.

1. Dimethylallyltranstransferase (DMATT), EC 2.5.1.1
   Dimethylallyl diphosphate + Isopentenyl diphosphate -> Geranyl diphosphate + Diphosphate  (cytosol)
   Genes: unknown genes and WWE_RS16370 and unknown gene

2. Geranyltranstransferase (GRTT), EC 2.5.1.10
   Geranyl diphosphate + Isopentenyl diphosphate -> Farnesyl diphosphate + Diphosphate  (cytosol)
   Genes: unknown gene and WWE_RS16370 and unknown genes

3. farnesyl-diphosphate:farnesyl-diphosphate farnesyltransferase (4,4-diapophytoene forming) (FRDPFT)
   2 Farnesyl diphosphate -> Dehydrosqualene + 2 Diphosphate  (cytosol)
   Genes: WWE_RS08910

4. Farnesyltranstransferase (FRTT), EC 2.5.1.29
   Farnesyl diphosphate + Isopentenyl diphosphate -> 2-trans,6-trans,10-trans-geranylgeranyl diphosphate(3-) + Diphosphate  (cytosol)
   Genes: WWE_RS16115 or WWE_RS16125

5. Farnesyltranstransferase (Trans, Trans, Cis-Geranylgeranyl Diphosphate-Generating) (FT), EC 2.5.1.-
   Farnesyl diphosphate + Isopentenyl diphosphate -> Diphosphate + trans,trans,cis-Geranylgeranyl diphosphate  (cytosol)
   Genes: WWE_RS15090

6. (R)-Mevalonate:NADP+ Oxidoreductase (Coa Acylating) (r0488), EC 1.1.1.34
   CoA + (R)-mevalonate + 2 NADP+ <-> 2 H+ + Hydroxymethylglutaryl-CoA + 2 NADPH  (cytosol)

Genes: WWE_RS16370, WWE_RS08910, WWE_RS16115, WWE_RS16125, WWE_RS15090